Pathway: Metabolic pathways - Streptococcus pyogenes NZ131 (serotype M49) (part 1 of 4)
KEGG pathway soz01100
Organism: Streptococcus pyogenes NZ131 (serotype M49) (Prokaryotes > Bacteria > Bacilli > Streptococcus)
Projected from a reference pathway through KEGG orthologs, so not all of it need apply to this organism.
Class: Pathway map

## Fatty acid biosynthesis, elongation (module M00083, complete in this genome)
Step 1: Acetyl-[acyl-carrier protein] + Malonyl-[acyl-carrier protein] <=> Acetoacetyl-[acp]. Acetyl-[acyl-carrier protein] + Malonyl-[acyl-carrier protein] <=> Acetoacetyl-[acp] + CO2 + Acyl-carrier protein (R04355, EC 2.3.1.179). Catalysed by 3-oxoacyl-[acyl-carrier-protein] synthase II: fabF (Spy49_1364c).
Step 2: Acetoacetyl-[acp] <=> (3R)-3-Hydroxybutanoyl-[acyl-carrier protein]. (3R)-3-Hydroxybutanoyl-[acyl-carrier protein] + NADP+ <=> Acetoacetyl-[acp] + NADPH + H+ (R04533, EC 1.1.1.100). Catalysed by 3-oxoacyl-[acyl-carrier protein] reductase: Spy49_0372, fabG (Spy49_1365c).
Step 3: (3R)-3-Hydroxybutanoyl-[acyl-carrier protein] <=> But-2-enoyl-[acyl-carrier protein]. (3R)-3-Hydroxybutanoyl-[acyl-carrier protein] <=> But-2-enoyl-[acyl-carrier protein] + H2O (R04428, EC 4.2.1.59). Catalysed by 3-hydroxyacyl-[acyl-carrier-protein] dehydratase: fabz (Spy49_1362c).
Step 4: But-2-enoyl-[acyl-carrier protein] <=> Butyryl-[acp]. Butyryl-[acp] + NAD+ <=> But-2-enoyl-[acyl-carrier protein] + NADH + H+ (R04429, EC 1.3.1.9). Catalysed by enoyl-[acyl-carrier protein] reductase II: fabK (Spy49_1367c).
Step 5: Butyryl-[acp] + Malonyl-[acyl-carrier protein] <=> 3-Oxohexanoyl-[acp]. Butyryl-[acp] + Malonyl-[acyl-carrier protein] <=> 3-Oxohexanoyl-[acp] + CO2 + Acyl-carrier protein (R04952, EC 2.3.1.179). Catalysed by 3-oxoacyl-[acyl-carrier-protein] synthase II: fabF.
Step 6: 3-Oxohexanoyl-[acp] <=> (3R)-3-Hydroxyhexanoyl-[acyl-carrier protein]. (3R)-3-Hydroxyhexanoyl-[acyl-carrier protein] + NADP+ <=> 3-Oxohexanoyl-[acp] + NADPH + H+ (R04953, EC 1.1.1.100). Catalysed by 3-oxoacyl-[acyl-carrier protein] reductase: Spy49_0372, fabG.
Step 7: (3R)-3-Hydroxyhexanoyl-[acyl-carrier protein] <=> trans-Hex-2-enoyl-[acp]. (3R)-3-Hydroxyhexanoyl-[acyl-carrier protein] <=> trans-Hex-2-enoyl-[acp] + H2O (R04954, EC 4.2.1.59). Catalysed by 3-hydroxyacyl-[acyl-carrier-protein] dehydratase: fabz.
Step 8: trans-Hex-2-enoyl-[acp] <=> Hexanoyl-[acp]. Hexanoyl-[acp] + NAD+ <=> trans-Hex-2-enoyl-[acp] + NADH + H+ (R04955, EC 1.3.1.9). Catalysed by enoyl-[acyl-carrier protein] reductase II: fabK.
Step 9: Hexanoyl-[acp] + Malonyl-[acyl-carrier protein] <=> 3-Oxooctanoyl-[acp]. Hexanoyl-[acp] + Malonyl-[acyl-carrier protein] <=> 3-Oxooctanoyl-[acp] + CO2 + Acyl-carrier protein (R04957, EC 2.3.1.179). Catalysed by 3-oxoacyl-[acyl-carrier-protein] synthase II: fabF.
Step 10: 3-Oxooctanoyl-[acp] <=> (3R)-3-Hydroxyoctanoyl-[acyl-carrier protein]. (3R)-3-Hydroxyoctanoyl-[acyl-carrier protein] + NADP+ <=> 3-Oxooctanoyl-[acp] + NADPH + H+ (R04536, EC 1.1.1.100). Catalysed by 3-oxoacyl-[acyl-carrier protein] reductase: Spy49_0372, fabG.
Step 11: (3R)-3-Hydroxyoctanoyl-[acyl-carrier protein] <=> trans-Oct-2-enoyl-[acp]. (3R)-3-Hydroxyoctanoyl-[acyl-carrier protein] <=> trans-Oct-2-enoyl-[acp] + H2O (R04537, EC 4.2.1.59). Catalysed by 3-hydroxyacyl-[acyl-carrier-protein] dehydratase: fabz.
Step 12: trans-Oct-2-enoyl-[acp] <=> Octanoyl-[acp]. Octanoyl-[acp] + NAD+ <=> trans-Oct-2-enoyl-[acp] + NADH + H+ (R04958, EC 1.3.1.9). Catalysed by enoyl-[acyl-carrier protein] reductase II: fabK.
Step 13: Octanoyl-[acp] + Malonyl-[acyl-carrier protein] <=> 3-Oxodecanoyl-[acp]. Octanoyl-[acp] + Malonyl-[acyl-carrier protein] <=> 3-Oxodecanoyl-[acp] + CO2 + Acyl-carrier protein (R04960, EC 2.3.1.179). Catalysed by 3-oxoacyl-[acyl-carrier-protein] synthase II: fabF.
Step 14: 3-Oxodecanoyl-[acp] <=> (3R)-3-Hydroxydecanoyl-[acyl-carrier protein]. (3R)-3-Hydroxydecanoyl-[acyl-carrier protein] + NADP+ <=> 3-Oxodecanoyl-[acp] + NADPH (R04534, EC 1.1.1.100). Catalysed by 3-oxoacyl-[acyl-carrier protein] reductase: Spy49_0372, fabG.
Step 15: (3R)-3-Hydroxydecanoyl-[acyl-carrier protein] <=> trans-Dec-2-enoyl-[acp]. (3R)-3-Hydroxydecanoyl-[acyl-carrier protein] <=> trans-Dec-2-enoyl-[acp] + H2O (R04535, EC 4.2.1.59). Catalysed by 3-hydroxyacyl-[acyl-carrier-protein] dehydratase: fabz.
Step 16: trans-Dec-2-enoyl-[acp] <=> Decanoyl-[acp]. Decanoyl-[acp] + NAD+ <=> trans-Dec-2-enoyl-[acp] + NADH + H+ (R04961, EC 1.3.1.9). Catalysed by enoyl-[acyl-carrier protein] reductase II: fabK.
Step 17: Decanoyl-[acp] + Malonyl-[acyl-carrier protein] <=> 3-Oxododecanoyl-[acp]. Decanoyl-[acp] + Malonyl-[acyl-carrier protein] <=> 3-Oxododecanoyl-[acp] + CO2 + Acyl-carrier protein (R04963, EC 2.3.1.179). Catalysed by 3-oxoacyl-[acyl-carrier-protein] synthase II: fabF.
Step 18: 3-Oxododecanoyl-[acp] <=> (3R)-3-Hydroxydodecanoyl-[acyl-carrier protein]. (3R)-3-Hydroxydodecanoyl-[acyl-carrier protein] + NADP+ <=> 3-Oxododecanoyl-[acp] + NADPH + H+ (R04964, EC 1.1.1.100). Catalysed by 3-oxoacyl-[acyl-carrier protein] reductase: Spy49_0372, fabG.
Step 19: (3R)-3-Hydroxydodecanoyl-[acyl-carrier protein] <=> trans-Dodec-2-enoyl-[acp]. (3R)-3-Hydroxydodecanoyl-[acyl-carrier protein] <=> trans-Dodec-2-enoyl-[acp] + H2O (R04965, EC 4.2.1.59). Catalysed by 3-hydroxyacyl-[acyl-carrier-protein] dehydratase: fabz.
Step 20: trans-Dodec-2-enoyl-[acp] <=> Dodecanoyl-[acyl-carrier protein]. Dodecanoyl-[acyl-carrier protein] + NAD+ <=> trans-Dodec-2-enoyl-[acp] + NADH + H+ (R04724, EC 1.3.1.9). Catalysed by enoyl-[acyl-carrier protein] reductase II: fabK.
Step 21: Dodecanoyl-[acyl-carrier protein] + Malonyl-[acyl-carrier protein] <=> 3-Oxotetradecanoyl-[acp]. Dodecanoyl-[acyl-carrier protein] + Malonyl-[acyl-carrier protein] <=> 3-Oxotetradecanoyl-[acp] + CO2 + Acyl-carrier protein (R04726, EC 2.3.1.179). Catalysed by 3-oxoacyl-[acyl-carrier-protein] synthase II: fabF.
Step 22: 3-Oxotetradecanoyl-[acp] <=> (3R)-3-Hydroxytetradecanoyl-[acyl-carrier protein]. (3R)-3-Hydroxytetradecanoyl-[acyl-carrier protein] + NADP+ <=> 3-Oxotetradecanoyl-[acp] + NADPH + H+ (R04566, EC 1.1.1.100). Catalysed by 3-oxoacyl-[acyl-carrier protein] reductase: Spy49_0372, fabG.
Step 23: (3R)-3-Hydroxytetradecanoyl-[acyl-carrier protein] <=> trans-Tetradec-2-enoyl-[acp]. (3R)-3-Hydroxytetradecanoyl-[acyl-carrier protein] <=> trans-Tetradec-2-enoyl-[acp] + H2O (R04568, EC 4.2.1.59). Catalysed by 3-hydroxyacyl-[acyl-carrier-protein] dehydratase: fabz.
Step 24: trans-Tetradec-2-enoyl-[acp] <=> Tetradecanoyl-[acp]. Tetradecanoyl-[acp] + NAD+ <=> trans-Tetradec-2-enoyl-[acp] + NADH + H+ (R04966, EC 1.3.1.9). Catalysed by enoyl-[acyl-carrier protein] reductase II: fabK.
Step 25: Tetradecanoyl-[acp] + Malonyl-[acyl-carrier protein] <=> 3-Oxohexadecanoyl-[acp]. Tetradecanoyl-[acp] + Malonyl-[acyl-carrier protein] <=> 3-Oxohexadecanoyl-[acp] + CO2 + Acyl-carrier protein (R04968, EC 2.3.1.179). Catalysed by 3-oxoacyl-[acyl-carrier-protein] synthase II: fabF.
Step 26: 3-Oxohexadecanoyl-[acp] <=> (3R)-3-Hydroxypalmitoyl-[acyl-carrier protein]. (3R)-3-Hydroxypalmitoyl-[acyl-carrier protein] + NADP+ <=> 3-Oxohexadecanoyl-[acp] + NADPH + H+ (R04543, EC 1.1.1.100). Catalysed by 3-oxoacyl-[acyl-carrier protein] reductase: Spy49_0372, fabG.
Step 27: (3R)-3-Hydroxypalmitoyl-[acyl-carrier protein] <=> trans-Hexadec-2-enoyl-[acp]. (3R)-3-Hydroxypalmitoyl-[acyl-carrier protein] <=> trans-Hexadec-2-enoyl-[acp] + H2O (R04544, EC 4.2.1.59). Catalysed by 3-hydroxyacyl-[acyl-carrier-protein] dehydratase: fabz.
Step 28: trans-Hexadec-2-enoyl-[acp] <=> Hexadecanoyl-[acp]. Hexadecanoyl-[acp] + NAD+ <=> trans-Hexadec-2-enoyl-[acp] + NADH + H+ (R04969, EC 1.3.1.9). Catalysed by enoyl-[acyl-carrier protein] reductase II: fabK.

## De novo purine biosynthesis, PRPP + glutamine => IMP (module M00048, complete in this genome)
Step 1: 5-Phospho-alpha-D-ribose 1-diphosphate + L-Glutamine <=> 5-Phosphoribosylamine. 5-Phosphoribosylamine + Diphosphate + L-Glutamate <=> L-Glutamine + 5-Phospho-alpha-D-ribose 1-diphosphate + H2O (R01072, EC 2.4.2.14). Catalysed by amidophosphoribosyltransferase: purF (Spy49_0022).
Step 2: 5-Phosphoribosylamine <=> 5'-Phosphoribosylglycinamide. ATP + 5-Phosphoribosylamine + Glycine <=> ADP + Orthophosphate + 5'-Phosphoribosylglycinamide (R04144, EC 6.3.4.13). Catalysed by phosphoribosylamine---glycine ligase: purD (Spy49_0027).
Step 3: 5'-Phosphoribosylglycinamide <=> 5'-Phosphoribosyl-N-formylglycinamide. 10-Formyltetrahydrofolate + 5'-Phosphoribosylglycinamide <=> Tetrahydrofolate + 5'-Phosphoribosyl-N-formylglycinamide (R04325, EC 2.1.2.2). Catalysed by phosphoribosylglycinamide formyltransferase 1: purN (Spy49_0024).
Step 4: 5'-Phosphoribosyl-N-formylglycinamide <=> 2-(Formamido)-N1-(5'-phosphoribosyl)acetamidine. ATP + 5'-Phosphoribosyl-N-formylglycinamide + L-Glutamine + H2O <=> ADP + Orthophosphate + 2-(Formamido)-N1-(5'-phosphoribosyl)acetamidine + L-Glutamate (R04463, EC 6.3.5.3). Catalysed by phosphoribosylformylglycinamidine synthase: purL (Spy49_0021).
Step 5: 2-(Formamido)-N1-(5'-phosphoribosyl)acetamidine <=> Aminoimidazole ribotide. ATP + 2-(Formamido)-N1-(5'-phosphoribosyl)acetamidine <=> ADP + Orthophosphate + Aminoimidazole ribotide (R04208, EC 6.3.3.1). Catalysed by phosphoribosylformylglycinamidine cyclo-ligase: purM (Spy49_0023).
Step 6: Aminoimidazole ribotide <=> 5-Carboxyamino-1-(5-phospho-D-ribosyl)imidazole. ATP + Aminoimidazole ribotide + HCO3- <=> ADP + Orthophosphate + 5-Carboxyamino-1-(5-phospho-D-ribosyl)imidazole (R07404, EC 6.3.4.18). Catalysed by 5-(carboxyamino)imidazole ribonucleotide synthase: purK (Spy49_0029).
Step 7: 5-Carboxyamino-1-(5-phospho-D-ribosyl)imidazole <=> 1-(5-Phospho-D-ribosyl)-5-amino-4-imidazolecarboxylate (R07405, EC 5.4.99.18). Catalysed by 5-(carboxyamino)imidazole ribonucleotide mutase: purE (Spy49_0028).
Step 8: 1-(5-Phospho-D-ribosyl)-5-amino-4-imidazolecarboxylate <=> 1-(5'-Phosphoribosyl)-5-amino-4-(N-succinocarboxamide)-imidazole. ATP + 1-(5-Phospho-D-ribosyl)-5-amino-4-imidazolecarboxylate + L-Aspartate <=> ADP + Orthophosphate + 1-(5'-Phosphoribosyl)-5-amino-4-(N-succinocarboxamide)-imidazole (R04591, EC 6.3.2.6). Catalysed by phosphoribosylaminoimidazole-succinocarboxamide synthase: purC (Spy49_0020).
Step 9: 1-(5'-Phosphoribosyl)-5-amino-4-(N-succinocarboxamide)-imidazole <=> 1-(5'-Phosphoribosyl)-5-amino-4-imidazolecarboxamide. 1-(5'-Phosphoribosyl)-5-amino-4-(N-succinocarboxamide)-imidazole <=> Fumarate + 1-(5'-Phosphoribosyl)-5-amino-4-imidazolecarboxamide (R04559, EC 4.3.2.2). Catalysed by adenylosuccinate lyase: purB (Spy49_0031).
Step 10: 1-(5'-Phosphoribosyl)-5-amino-4-imidazolecarboxamide <=> 1-(5'-Phosphoribosyl)-5-formamido-4-imidazolecarboxamide. 10-Formyltetrahydrofolate + 1-(5'-Phosphoribosyl)-5-amino-4-imidazolecarboxamide <=> Tetrahydrofolate + 1-(5'-Phosphoribosyl)-5-formamido-4-imidazolecarboxamide (R04560, EC 2.1.2.3). Catalysed by phosphoribosylaminoimidazolecarboxamide formyltransferase / IMP cyclohydrolase: purH (Spy49_0025).
Step 11: 1-(5'-Phosphoribosyl)-5-formamido-4-imidazolecarboxamide <=> IMP. IMP + H2O <=> 1-(5'-Phosphoribosyl)-5-formamido-4-imidazolecarboxamide (R01127, EC 3.5.4.10). Catalysed by phosphoribosylaminoimidazolecarboxamide formyltransferase / IMP cyclohydrolase: purH.

## Glycolysis (Embden-Meyerhof pathway), glucose => pyruvate (module M00001, complete in this genome)
Step 1: alpha-D-Glucose <=> alpha-D-Glucose 6-phosphate. ATP + alpha-D-Glucose <=> ADP + alpha-D-Glucose 6-phosphate (R01786, EC 2.7.1.2). Catalysed by glucokinase: Spy49_1181c.
Step 2: alpha-D-Glucose 6-phosphate <=> D-Fructose 6-phosphate (R13199, EC 5.3.1.9). Catalysed by glucose-6-phosphate isomerase: pgi (Spy49_0188).
Step 3: D-Fructose 6-phosphate <=> D-Fructose 1,6-bisphosphate. ATP + D-Fructose 6-phosphate <=> ADP + D-Fructose 1,6-bisphosphate (R00756, EC 2.7.1.11). Catalysed by 6-phosphofructokinase 1: pfk (Spy49_1018c).
Step 4: D-Fructose 1,6-bisphosphate <=> Glycerone phosphate + D-Glyceraldehyde 3-phosphate (R01068, EC 4.1.2.13). Catalysed by fructose-bisphosphate aldolase, class II: fba (Spy49_1559c).
Step 5: Glycerone phosphate <=> D-Glyceraldehyde 3-phosphate. D-Glyceraldehyde 3-phosphate <=> Glycerone phosphate (R01015, EC 5.3.1.1). Catalysed by triosephosphate isomerase (TIM): tpi (Spy49_0516).
Step 6: D-Glyceraldehyde 3-phosphate <=> 3-Phospho-D-glyceroyl phosphate. D-Glyceraldehyde 3-phosphate + Orthophosphate + NAD+ <=> 3-Phospho-D-glyceroyl phosphate + NADH + H+ (R01061, EC 1.2.1.12). Catalysed by glyceraldehyde 3-phosphate dehydrogenase (phosphorylating): plr (Spy49_0234).
Step 7: 3-Phospho-D-glyceroyl phosphate <=> 3-Phospho-D-glycerate. ATP + 3-Phospho-D-glycerate <=> ADP + 3-Phospho-D-glyceroyl phosphate (R01512, EC 2.7.2.3). Catalysed by phosphoglycerate kinase: pgk (Spy49_1553c).
Step 8: 3-Phospho-D-glycerate <=> 2-Phospho-D-glycerate. 2-Phospho-D-glycerate <=> 3-Phospho-D-glycerate (R01518, EC 5.4.2.11). Catalysed by 2,3-bisphosphoglycerate-dependent phosphoglycerate mutase: gpmA (Spy49_1143c).
Step 9: 2-Phospho-D-glycerate <=> Phosphoenolpyruvate. 2-Phospho-D-glycerate <=> Phosphoenolpyruvate + H2O (R00658, EC 4.2.1.11). Catalysed by enolase 1/2/3: eno (Spy49_0563).
Step 10: Phosphoenolpyruvate <=> Pyruvate. ATP + Pyruvate <=> ADP + Phosphoenolpyruvate (R00200, EC 2.7.1.40). Catalysed by pyruvate kinase: pyk (Spy49_1017c).

## Shikimate pathway, phosphoenolpyruvate + erythrose-4P => chorismate (module M00022, complete in this genome)
Step 1: Phosphoenolpyruvate + D-Erythrose 4-phosphate <=> 2-Dehydro-3-deoxy-D-arabino-heptonate 7-phosphate. Phosphoenolpyruvate + D-Erythrose 4-phosphate + H2O <=> 2-Dehydro-3-deoxy-D-arabino-heptonate 7-phosphate + Orthophosphate (R01826, EC 2.5.1.54). Catalysed by 3-deoxy-7-phosphoheptulonate synthase: aroA2 (Spy49_1220).
Step 2: 2-Dehydro-3-deoxy-D-arabino-heptonate 7-phosphate <=> 3-Dehydroquinate. 2-Dehydro-3-deoxy-D-arabino-heptonate 7-phosphate <=> 3-Dehydroquinate + Orthophosphate (R03083, EC 4.2.3.4). Catalysed by 3-dehydroquinate synthase: aroB (Spy49_1221).
Step 3: 3-Dehydroquinate <=> 3-Dehydroshikimate. 3-Dehydroquinate <=> 3-Dehydroshikimate + H2O (R03084, EC 4.2.1.10). Catalysed by 3-dehydroquinate dehydratase I: aroD (Spy49_0634).
Step 4: 3-Dehydroshikimate <=> Shikimate. Shikimate + NADP+ <=> 3-Dehydroshikimate + NADPH + H+ (R02413, EC 1.1.1.25). Catalysed by shikimate dehydrogenase: aroE.2 (Spy49_0450).
Step 5: Shikimate <=> Shikimate 3-phosphate. ATP + Shikimate <=> ADP + Shikimate 3-phosphate (R02412, EC 2.7.1.71). Catalysed by shikimate kinase: aroK (Spy49_1074c).
Step 6: Shikimate 3-phosphate <=> 5-O-(1-Carboxyvinyl)-3-phosphoshikimate. Phosphoenolpyruvate + Shikimate 3-phosphate <=> Orthophosphate + 5-O-(1-Carboxyvinyl)-3-phosphoshikimate (R03460, EC 2.5.1.19). Catalysed by 3-phosphoshikimate 1-carboxyvinyltransferase: aroA1 (Spy49_1075c).
Step 7: 5-O-(1-Carboxyvinyl)-3-phosphoshikimate <=> Chorismate. 5-O-(1-Carboxyvinyl)-3-phosphoshikimate <=> Chorismate + Orthophosphate (R01714, EC 4.2.3.5). Catalysed by chorismate synthase: aroF (Spy49_0635).

## UDP-MurNAc biosynthesis, Fru-6P => UDP-MurNAc (module M00995, complete in this genome)
Step 1: D-Fructose 6-phosphate <=> D-Glucosamine 6-phosphate. L-Glutamine + D-Fructose 6-phosphate <=> L-Glutamate + D-Glucosamine 6-phosphate (R00768, EC 2.6.1.16). Catalysed by glutamine---fructose-6-phosphate transaminase (isomerizing): glmS (Spy49_1015c).
Step 2: D-Glucosamine 6-phosphate <=> alpha-D-Glucosamine 1-phosphate. alpha-D-Glucosamine 1-phosphate <=> D-Glucosamine 6-phosphate (R02060, EC 5.4.2.10). Catalysed by phosphoglucosamine mutase: Spy49_0817.
Step 3: alpha-D-Glucosamine 1-phosphate <=> N-Acetyl-alpha-D-glucosamine 1-phosphate. Acetyl-CoA + alpha-D-Glucosamine 1-phosphate <=> CoA + N-Acetyl-alpha-D-glucosamine 1-phosphate (R05332, EC 2.3.1.157). Catalysed by bifunctional UDP-N-acetylglucosamine pyrophosphorylase / glucosamine-1-phosphate N-acetyltransferase: glmU (Spy49_0375).
Step 4: N-Acetyl-alpha-D-glucosamine 1-phosphate <=> UDP-N-acetyl-alpha-D-glucosamine. UTP + N-Acetyl-alpha-D-glucosamine 1-phosphate <=> Diphosphate + UDP-N-acetyl-alpha-D-glucosamine (R00416, EC 2.7.7.23). Catalysed by bifunctional UDP-N-acetylglucosamine pyrophosphorylase / glucosamine-1-phosphate N-acetyltransferase: glmU.
Step 5: UDP-N-acetyl-alpha-D-glucosamine <=> UDP-N-acetyl-3-(1-carboxyvinyl)-D-glucosamine. Phosphoenolpyruvate + UDP-N-acetyl-alpha-D-glucosamine <=> UDP-N-acetyl-3-(1-carboxyvinyl)-D-glucosamine + Orthophosphate (R00660, EC 2.5.1.7). Catalysed by UDP-N-acetylglucosamine 1-carboxyvinyltransferase: murA (Spy49_0591), murZ (Spy49_1082c).
Step 6: UDP-N-acetyl-3-(1-carboxyvinyl)-D-glucosamine <=> UDP-N-acetylmuramate. UDP-N-acetylmuramate + NAD+ <=> UDP-N-acetyl-3-(1-carboxyvinyl)-D-glucosamine + NADH + H+ (R03191, EC 1.3.1.98). Catalysed by UDP-N-acetylmuramate dehydrogenase: murB (Spy49_0856). Alternatively: UDP-N-acetylmuramate + NADP+ <=> UDP-N-acetyl-3-(1-carboxyvinyl)-D-glucosamine + NADPH + H+ (R03192, EC 1.3.1.98). Catalysed by UDP-N-acetylmuramate dehydrogenase: murB.

## Histidine degradation, histidine => N-formiminoglutamate => glutamate (module M00045, complete in this genome)
Step 1: L-Histidine <=> Urocanate. L-Histidine <=> Urocanate + Ammonia (R01168, EC 4.3.1.3). Catalysed by histidine ammonia-lyase: hutH (Spy49_1730).
Step 2: Urocanate <=> 4-Imidazolone-5-propanoate. 4-Imidazolone-5-propanoate <=> Urocanate + H2O (R02914, EC 4.2.1.49). Catalysed by urocanate hydratase: hutU (Spy49_1724).
Step 3: 4-Imidazolone-5-propanoate <=> N-Formimino-L-glutamate. 4-Imidazolone-5-propanoate + H2O <=> N-Formimino-L-glutamate (R02288, EC 3.5.2.7). Catalysed by imidazolonepropionase: hutI (Spy49_1723c).
Step 4: N-Formimino-L-glutamate <=> N-Formyl-L-glutamate. Reaction R02286. No gene is listed for this step.
Step 5: N-Formyl-L-glutamate <=> L-Glutamate. Reaction R00525. No gene is listed for this step.
- Alternative to steps 4-5: N-Formimino-L-glutamate <=> L-Glutamate. N-Formimino-L-glutamate + H2O <=> L-Glutamate + Formamide (R02285, EC 3.5.3.8). Catalysed by formiminoglutamase: hutG (Spy49_1731). Alternatively: 5-Formiminotetrahydrofolate + L-Glutamate <=> Tetrahydrofolate + N-Formimino-L-glutamate (R02287, EC 2.1.2.5). Catalysed by glutamate formiminotransferase / 5-formyltetrahydrofolate cyclo-ligase: Spy49_1725.

## Pentose phosphate pathway, non-oxidative phase, fructose-6P => ribose-5P (module M00007, complete in this genome)
Step 1: D-Fructose 6-phosphate + D-Glyceraldehyde 3-phosphate <=> D-Erythrose 4-phosphate + D-Xylulose 5-phosphate (R01067, EC 2.2.1.1). Catalysed by transketolase: tkt (Spy49_1300c).
Step 2: D-Erythrose 4-phosphate + D-Fructose 6-phosphate <=> Sedoheptulose 7-phosphate + D-Glyceraldehyde 3-phosphate. Sedoheptulose 7-phosphate + D-Glyceraldehyde 3-phosphate <=> D-Erythrose 4-phosphate + D-Fructose 6-phosphate (R08575, EC 2.2.1.2). Catalysed by transaldolase: tal (Spy49_1301c), Spy49_1609c.
Step 3: Sedoheptulose 7-phosphate + D-Glyceraldehyde 3-phosphate <=> D-Ribose 5-phosphate + D-Xylulose 5-phosphate (R01641, EC 2.2.1.1). Catalysed by transketolase: tkt.
Step 4: D-Xylulose 5-phosphate <=> D-Ribulose 5-phosphate. D-Ribulose 5-phosphate <=> D-Xylulose 5-phosphate (R01529, EC 5.1.3.1). Catalysed by ribulose-phosphate 3-epimerase: rpe (Spy49_0224).
Step 5: D-Ribulose 5-phosphate <=> D-Ribose 5-phosphate. D-Ribose 5-phosphate <=> D-Ribulose 5-phosphate (R01056, EC 5.3.1.6). Catalysed by ribose 5-phosphate isomerase A: rpiA (Spy49_0704).

## Ascorbate degradation, ascorbate => D-xylulose-5P (module M00550, complete in this genome)
Step 1: Ascorbate <=> L-Ascorbate 6-phosphate. Protein N(pi)-phospho-L-histidine + Ascorbate <=> Protein histidine + L-Ascorbate 6-phosphate (R07671, EC 2.7.1.194). Catalysed by ascorbate PTS system EIIA or EIIAB component: Spy49_0155, Spy49_1612c; ascorbate PTS system EIIB component: Spy49_0154, Spy49_1611c; ascorbate PTS system EIIC component: Spy49_0153, sgaT (Spy49_1610c).
Step 2: L-Ascorbate 6-phosphate <=> 3-Dehydro-L-gulonate 6-phosphate. L-Ascorbate 6-phosphate + H2O <=> 3-Dehydro-L-gulonate 6-phosphate (R07677, EC 3.1.1.-). Catalysed by L-ascorbate 6-phosphate lactonase: Spy49_0160.
Step 3: 3-Dehydro-L-gulonate 6-phosphate <=> L-Xylulose 5-phosphate. 3-Dehydro-L-gulonate 6-phosphate + H+ <=> L-Xylulose 5-phosphate + CO2 (R07125, EC 4.1.1.85). Catalysed by 3-dehydro-L-gulonate-6-phosphate decarboxylase: Spy49_0156.
Step 4: L-Xylulose 5-phosphate <=> L-Ribulose 5-phosphate. L-Ribulose 5-phosphate <=> L-Xylulose 5-phosphate (R03244, EC 5.1.3.22). Catalysed by L-ribulose-5-phosphate 3-epimerase: Spy49_0157.
Step 5: L-Ribulose 5-phosphate <=> D-Xylulose 5-phosphate (R05850, EC 5.1.3.4). Catalysed by L-ribulose-5-phosphate 4-epimerase: araD (Spy49_0158).

## C1-unit interconversion, prokaryotes (module M00140, complete in this genome)
Step 1: Tetrahydrofolate <=> 5,10-Methylenetetrahydrofolate. 5,10-Methylenetetrahydrofolate + Glycine + H2O <=> Tetrahydrofolate + L-Serine (R00945, EC 2.1.2.1). Catalysed by glycine hydroxymethyltransferase: Spy49_0898.
Step 2: 5,10-Methylenetetrahydrofolate <=> 5,10-Methenyltetrahydrofolate. 5,10-Methylenetetrahydrofolate + NADP+ <=> 5,10-Methenyltetrahydrofolate + NADPH (R01220, EC 1.5.1.5). Catalysed by methylenetetrahydrofolate dehydrogenase (NADP+) / methenyltetrahydrofolate cyclohydrolase: folD (Spy49_1158c).
Step 3: 5,10-Methenyltetrahydrofolate <=> 10-Formyltetrahydrofolate. 5,10-Methenyltetrahydrofolate + H2O <=> 10-Formyltetrahydrofolate + H+ (R01655, EC 3.5.4.9). Catalysed by methylenetetrahydrofolate dehydrogenase (NADP+) / methenyltetrahydrofolate cyclohydrolase: folD; methenyltetrahydrofolate cyclohydrolase: Spy49_1726.
Step 4: 10-Formyltetrahydrofolate <=> Tetrahydrofolate. Tetrahydrofolate + Formate + ATP <=> ADP + Orthophosphate + 10-Formyltetrahydrofolate (R00943, EC 6.3.4.3). Catalysed by formate--tetrahydrofolate ligase: fhs1 (Spy49_0959c), fhs2 (Spy49_1727).

## Coenzyme A biosynthesis, pantothenate => CoA (module M00120, complete in this genome)
Step 1: Pantothenate <=> D-4'-Phosphopantothenate. ATP + Pantothenate <=> ADP + D-4'-Phosphopantothenate (R03018, EC 2.7.1.33). Catalysed by type I pantothenate kinase: coaA (Spy49_0977).
Step 2: D-4'-Phosphopantothenate <=> (R)-4'-Phosphopantothenoyl-L-cysteine. CTP + D-4'-Phosphopantothenate + L-Cysteine <=> CMP + Diphosphate + (R)-4'-Phosphopantothenoyl-L-cysteine (R04231, EC 6.3.2.5). Catalysed by phosphopantothenate---cysteine ligase (CTP): dpfB (Spy49_0967).
Step 3: (R)-4'-Phosphopantothenoyl-L-cysteine <=> Pantetheine 4'-phosphate. (R)-4'-Phosphopantothenoyl-L-cysteine <=> Pantetheine 4'-phosphate + CO2 (R03269, EC 4.1.1.36). Catalysed by phosphopantothenoylcysteine decarboxylase: dfp (Spy49_0968).
Step 4: Pantetheine 4'-phosphate <=> Dephospho-CoA. ATP + Pantetheine 4'-phosphate <=> Diphosphate + Dephospho-CoA (R03035, EC 2.7.7.3). Catalysed by pantetheine-phosphate adenylyltransferase: kdtB (Spy49_1189c).
Step 5: Dephospho-CoA <=> CoA. ATP + Dephospho-CoA <=> ADP + CoA (R00130, EC 2.7.1.24). Catalysed by dephospho-CoA kinase: Spy49_0417.

## Fatty acid biosynthesis, initiation (module M00082, complete in this genome)
Step 1: Acetyl-CoA <=> Malonyl-CoA. ATP + Acetyl-CoA + HCO3- <=> ADP + Orthophosphate + Malonyl-CoA (R00742, EC 6.4.1.2). Catalysed by acetyl-CoA carboxylase, biotin carboxylase subunit: accC (Spy49_1361c); acetyl-CoA carboxylase carboxyl transferase subunit alpha: accA (Spy49_1359c); acetyl-CoA carboxylase carboxyl transferase subunit beta: accD (Spy49_1360c); acetyl-CoA carboxylase biotin carboxyl carrier protein: accB (Spy49_1363c).
Step 2: Malonyl-CoA <=> Malonyl-[acyl-carrier protein]. Malonyl-CoA + Acyl-carrier protein <=> CoA + Malonyl-[acyl-carrier protein] (R01626, EC 2.3.1.39). Catalysed by [acyl-carrier-protein] S-malonyltransferase: fabD (Spy49_1366c).
Step 3: From the substrate of step 1: Acetyl-CoA <=> Acetyl-[acyl-carrier protein]. Reaction R01624. No gene is listed for this step.
Step 4: Acetyl-[acyl-carrier protein] + Malonyl-[acyl-carrier protein] <=> Acetoacetyl-[acp]. Reaction R04355 (fabF), as in step 1 of module M00083.
- Alternative to steps 3-4: Acetyl-CoA + Malonyl-[acyl-carrier protein] <=> Acetoacetyl-[acp]. Acetyl-CoA + Malonyl-[acyl-carrier protein] <=> Acetoacetyl-[acp] + CoA + CO2 (R10707, EC 2.3.1.180). Catalysed by 3-oxoacyl-[acyl-carrier-protein] synthase III: fabH (Spy49_1369c).

## dTDP-L-Rha biosynthesis, Glc-1P => dTDP-L-Rha (module M00793, complete in this genome)
Step 1: D-Glucose 1-phosphate <=> dTDP-glucose. dTTP + D-Glucose 1-phosphate <=> Diphosphate + dTDP-glucose (R02328, EC 2.7.7.24). Catalysed by glucose-1-phosphate thymidylyltransferase: rmlA (Spy49_0742).
Step 2: dTDP-glucose <=> dTDP-4-oxo-6-deoxy-D-glucose. dTDP-glucose <=> dTDP-4-oxo-6-deoxy-D-glucose + H2O (R06513, EC 4.2.1.46). Catalysed by dTDP-glucose 4,6-dehydratase: rmlB (Spy49_0745).
Step 3: dTDP-4-oxo-6-deoxy-D-glucose <=> dTDP-4-dehydro-beta-L-rhamnose (R06514, EC 5.1.3.13). Catalysed by dTDP-4-dehydrorhamnose 3,5-epimerase: rmlC (Spy49_0744).
Step 4: dTDP-4-dehydro-beta-L-rhamnose <=> dTDP-L-rhamnose. dTDP-L-rhamnose + NADP+ <=> dTDP-4-dehydro-beta-L-rhamnose + NADPH + H+ (R02777, EC 1.1.1.133). Catalysed by dTDP-4-dehydrorhamnose reductase: rmlD (Spy49_0611).

## C10-C20 isoprenoid biosynthesis, bacteria (module M00364, complete in this genome)
Step 1: Dimethylallyl diphosphate + Isopentenyl diphosphate <=> Geranyl diphosphate. Dimethylallyl diphosphate + Isopentenyl diphosphate <=> Diphosphate + Geranyl diphosphate (R01658, EC 2.5.1.1). Catalysed by geranylgeranyl diphosphate synthase, type II: fps (Spy49_1155c).
Step 2: Geranyl diphosphate + Isopentenyl diphosphate <=> trans,trans-Farnesyl diphosphate. Geranyl diphosphate + Isopentenyl diphosphate <=> Diphosphate + trans,trans-Farnesyl diphosphate (R02003, EC 2.5.1.10). Catalysed by geranylgeranyl diphosphate synthase, type II: fps.
Step 3: trans,trans-Farnesyl diphosphate + Isopentenyl diphosphate <=> Geranylgeranyl diphosphate. trans,trans-Farnesyl diphosphate + Isopentenyl diphosphate <=> Diphosphate + Geranylgeranyl diphosphate (R02061, EC 2.5.1.29). Catalysed by geranylgeranyl diphosphate synthase, type II: fps.

## Proline biosynthesis, glutamate => proline (module M00015, complete in this genome)
Step 1: L-Glutamate <=> L-Glutamyl 5-phosphate. ATP + L-Glutamate <=> ADP + L-Glutamyl 5-phosphate (R00239, EC 2.7.2.11). Catalysed by glutamate 5-kinase: proB (Spy49_1296c).
Step 2: L-Glutamyl 5-phosphate <=> L-Glutamate 5-semialdehyde. L-Glutamate 5-semialdehyde + Orthophosphate + NADP+ <=> L-Glutamyl 5-phosphate + NADPH + H+ (R03313, EC 1.2.1.41). Catalysed by glutamate-5-semialdehyde dehydrogenase: proA (Spy49_1295c).
Step 3: L-Glutamate 5-semialdehyde <=> (S)-1-Pyrroline-5-carboxylate. L-Glutamate 5-semialdehyde <=> (S)-1-Pyrroline-5-carboxylate + H2O (R03314). Non-enzymatic.
Step 4: (S)-1-Pyrroline-5-carboxylate <=> L-Proline. L-Proline + NADP+ <=> (S)-1-Pyrroline-5-carboxylate + NADPH + H+ (R01251, EC 1.5.1.2). Catalysed by pyrroline-5-carboxylate reductase: proC (Spy49_0100).

## UDP-Glc biosynthesis, Glc => UDP-Glc (module M00549, complete in this genome)
Step 1: alpha-D-Glucose <=> alpha-D-Glucose 6-phosphate. Reaction R01786 (Spy49_1181c), as in step 1 of module M00001.
Step 2: alpha-D-Glucose 6-phosphate <=> D-Glucose 1-phosphate. D-Glucose 1-phosphate <=> alpha-D-Glucose 6-phosphate (R00959, EC 5.4.2.2). Catalysed by phosphoglucomutase: pgmA (Spy49_0970), Spy49_1159c.
Step 3: D-Glucose 1-phosphate <=> UDP-glucose. UTP + D-Glucose 1-phosphate <=> Diphosphate + UDP-glucose (R00289, EC 2.7.7.9). Catalysed by UTP--glucose-1-phosphate uridylyltransferase: hasC.2 (Spy49_0191c), hasC (Spy49_1808).

## Cysteine biosynthesis, serine => cysteine (module M00021, complete in this genome)
Step 1: L-Serine <=> O-Acetyl-L-serine. L-Serine + Acetyl-CoA <=> O-Acetyl-L-serine + CoA (R00586, EC 2.3.1.30). Catalysed by serine O-acetyltransferase: cysE (Spy49_1606c).
